Glycerolipid metabolism in an organism or community that the file does not name
Subsystem of iTT548 (Fxe/biomodels), a genome-scale metabolic model of an organism or community that the file does not name. It holds 5 reactions and 4 genes.

1. acyl-CoA:sn-glycerol-3-phosphate 1-O-acyltransferase (R384), EC 2.3.1.15
   sn-Glycerol 3-phosphate + 0.334 Iso-C15:0 CoA + 0.069 Anteiso-C15:0 CoA + 0.047 Iso-C16:0 CoA + 0.014 Palmitoyl-CoA (n-C16:0CoA) + 0.0015 (2E)-Hexadecenoyl-CoA (n-C16:1CoA) + 0.45 Iso-C17:0 CoA + 0.075 Anteiso-C17:1 CoA => Coenzyme A (CoA) + 1-Acyl-sn-glycerol 3-phosphate  (cytoplasm)
   Genes: TTC0841 or TTC1384

2. acyl-CoA:1-acyl-sn-glycerol-3-phosphate 2-O-acyltransferase (R385), EC 2.3.1.51
   0.334 Iso-C15:0 CoA + 0.069 Anteiso-C15:0 CoA + 0.047 Iso-C16:0 CoA + 0.014 Palmitoyl-CoA (n-C16:0CoA) + 0.0015 (2E)-Hexadecenoyl-CoA (n-C16:1CoA) + 0.45 Iso-C17:0 CoA + 0.075 Anteiso-C17:1 CoA + 1-Acyl-sn-glycerol 3-phosphate => Coenzyme A (CoA) + Phosphatidate  (cytoplasm)
   Genes: TTC0983

3. ATP:1,2-diacylglycerol 3-phosphotransferase (R392), EC 2.7.1.107
   Adenosine 5'-triphosphate (ATP) + 1,2-Diacyl-sn-glycerol => Adenosine 5'-diphosphate (ADP) + Phosphatidate  (cytoplasm)
   Genes: TTC0682

4. UDP-glucosyltransferase (diglucosyl) (R393)
   UDP-D-glucose + 1,2-Diacyl-sn-glycerol => monoglucosyl-1,2 diacylglycerol + Hydron + Uridine 5'-diphosphate (UDP)  (cytoplasm)

5. UDP-glucosyltransferase (monoglucosyl) (R394)
   monoglucosyl-1,2 diacylglycerol + UDP-D-glucose => diglucosyl-1,2 diacylglycerol + Hydron + Uridine 5'-diphosphate (UDP)  (cytoplasm)

Genes: TTC0841, TTC1384, TTC0983, TTC0682